AGORA2 Burkholderia cenocepacia H111: Urea cycle
Organism: Burkholderia cenocepacia H111
10 reactions and 23 genes.

reaction | equation | compartment | EC | gene rule | PMID
N-acetylglutamate synthase | Acetyl-CoA + L-glutamate → N-acetyl-L-glutamate(2-) + CoA + H+ | cytosol | 2.3.1.1 | 1055524.3.3909_19_1.peg or 1055524.3.3909_19_1.peg or 1055524.3.5523_1.peg | -
Acetylornithine deacetylase, reversible | N(2)-acetyl-L-ornithine + H2O ⇌ Acetate + Ornithine | cytosol | 3.5.1.14, 3.5.1.16 | 1055524.3.2850_8.peg or 1055524.3.5601_14.peg or 1055524.3.71_14.peg | -
Glycine Amidinotransferase, Cytosolic | L-arginine + Glycine ⇌ guanidinoacetic acid + Ornithine | cytosol | 2.1.4.1 | I35_RS11820 or tal | -
ornithine carbamoyltransferase | Carbamoyl phosphate + Ornithine ⇌ L-citrulline + H+ + phosphate | cytosol | 2.1.3.3 | 1055524.3.3406_21.peg | -
Ornithine Decarboxylase | H+ + Ornithine → CO2 + Putrescine | cytosol | 4.1.1.17 | (I35_RS12525 or I35_RS21270 or I35_RS21265 or WP_006495919.1) or (I35_RS25975 or I35_RS31145 or lysA) | -
Spermidine Synthase | S-Adenosylmethioninamine + Putrescine → 5-Methylthioadenosine + H+ + Spermidine | cytosol | 2.5.1.16 | WP_006498965.1 or I35_RS02525 or speE or I35_RS26050 | -
N-acetyl-g-glutamyl-phosphate reductase | 2-acetamido-5-oxopentanoate + NADP+ + phosphate ⇌ N-acetyl-L-gamma-glutamyl phosphate(3-) + H+ + NADPH | cytosol | 1.2.1.38 | 1055524.3.2021.peg or 1055524.3.2286_5.peg | -
Arginase | L-arginine + H2O → Ornithine + Urea | cytosol | 3.5.3.1 | WP_006488097.1 | -
L-Glutamate 5-Semialdehyde Dehydratase (Spontaneous) | L-Glutamate 5-semialdehyde → 1-Pyrroline-5-carboxylate + H2O + H+ | cytosol | - | - | -
L-Glutamine:Pyruvate Aminotransferase | L-glutamine + Pyruvate → 2-oxoglutaramate + L-alanine | cytosol | 2.6.1.15 | WP_034178339.1 | -

Genes: 1055524.3.3909_19_1.peg, 1055524.3.5523_1.peg, 1055524.3.2850_8.peg, 1055524.3.5601_14.peg, 1055524.3.71_14.peg, 1055524.3.2021.peg, 1055524.3.2286_5.peg, WP_006488097.1, I35_RS11820, tal, 1055524.3.3406_21.peg, I35_RS12525, I35_RS21270, I35_RS21265, WP_006495919.1, I35_RS25975, I35_RS31145, lysA, WP_006498965.1, I35_RS02525, speE, I35_RS26050, WP_034178339.1